Pyruvate metabolism - Prochlorococcus marinus MIT 9312
KEGG pathway pmi00620
Organism: Prochlorococcus marinus MIT 9312 (Prokaryotes > Bacteria > Cyanobacteriota > Prochlorococcus)
Genes are placed on KEGG's reference pathway by orthology. The organism may not use every step.
Class: Metabolism > Carbohydrate metabolism

## Pyruvate oxidation, pyruvate => acetyl-CoA (module M00307, complete in this genome)
(1) Pyruvate + Thiamin diphosphate => 2-(alpha-Hydroxyethyl)thiamine diphosphate. Pyruvate + Thiamin diphosphate <=> 2-(alpha-Hydroxyethyl)thiamine diphosphate + CO2 (R00014, EC 1.2.4.1). Catalysed by pyruvate dehydrogenase E1 component subunit alpha: PMT9312_1384; pyruvate dehydrogenase E1 component subunit beta: PMT9312_0869.
(2) 2-(alpha-Hydroxyethyl)thiamine diphosphate + Enzyme N6-(lipoyl)lysine <=> [Dihydrolipoyllysine-residue acetyltransferase] S-acetyldihydrolipoyllysine + Thiamin diphosphate (R03270, EC 1.2.4.1). Catalysed by pyruvate dehydrogenase E1 component subunit alpha: PMT9312_1384; pyruvate dehydrogenase E1 component subunit beta: PMT9312_0869.
(3) [Dihydrolipoyllysine-residue acetyltransferase] S-acetyldihydrolipoyllysine <=> Acetyl-CoA + Enzyme N6-(dihydrolipoyl)lysine. Acetyl-CoA + Enzyme N6-(dihydrolipoyl)lysine <=> CoA + [Dihydrolipoyllysine-residue acetyltransferase] S-acetyldihydrolipoyllysine (R02569, EC 2.3.1.12). Catalysed by pyruvate dehydrogenase E2 component (dihydrolipoyllysine-residue acetyltransferase): PMT9312_0400.
* Alternative to steps 1-3: Pyruvate => Acetyl-CoA. Pyruvate + CoA + NAD+ <=> Acetyl-CoA + CO2 + NADH + H+ (R00209, EC 1.2.1.104). Catalysed by pyruvate dehydrogenase E1 component subunit alpha: PMT9312_1384; pyruvate dehydrogenase E1 component subunit beta: PMT9312_0869; dihydrolipoyl dehydrogenase: PMT9312_1394; pyruvate dehydrogenase E2 component (dihydrolipoyllysine-residue acetyltransferase): PMT9312_0400.
(4) Enzyme N6-(dihydrolipoyl)lysine <=> Enzyme N6-(lipoyl)lysine. Enzyme N6-(dihydrolipoyl)lysine + NAD+ <=> Enzyme N6-(lipoyl)lysine + NADH + H+ (R07618, EC 1.8.1.4). Catalysed by dihydrolipoyl dehydrogenase: PMT9312_1394.

## Further reactions
* Phosphoenolpyruvate => Oxaloacetate. Orthophosphate + Oxaloacetate <=> H2O + Phosphoenolpyruvate + CO2 (R00345, EC 4.1.1.31). Catalysed by phosphoenolpyruvate carboxylase: PMT9312_1667.
* Phosphoenolpyruvate => Pyruvate. ATP + Pyruvate <=> ADP + Phosphoenolpyruvate (R00200, EC 2.7.1.40). Catalysed by pyruvate kinase: PMT9312_0888.
* Acetate <=> Acetyl adenylate. ATP + Acetate <=> Diphosphate + Acetyl adenylate (R00316, EC 6.2.1.1). Catalysed by acetyl-CoA synthetase: PMT9312_0619.
* Acetyl adenylate <=> Acetyl-CoA. Acetyl adenylate + CoA <=> AMP + Acetyl-CoA (R00236, EC 6.2.1.1). Catalysed by acetyl-CoA synthetase: PMT9312_0619.
* Acetyl-CoA => Malonyl-CoA. ATP + Acetyl-CoA + HCO3- <=> ADP + Orthophosphate + Malonyl-CoA (R00742, EC 6.4.1.2). Catalysed by acetyl-CoA carboxylase, biotin carboxylase subunit: PMT9312_0062; acetyl-CoA carboxylase carboxyl transferase subunit alpha: PMT9312_0534; acetyl-CoA carboxylase carboxyl transferase subunit beta: PMT9312_0792; acetyl-CoA carboxylase biotin carboxyl carrier protein: PMT9312_0027.
* Acetyl-CoA => alpha-Isopropylmalate. alpha-Isopropylmalate + CoA <=> Acetyl-CoA + 3-Methyl-2-oxobutanoic acid + H2O (R01213, EC 2.3.3.13). Catalysed by 2-isopropylmalate synthase: PMT9312_1077.
* Phosphoenolpyruvate => Pyruvate. Nucleoside triphosphate + Pyruvate <=> NDP + Phosphoenolpyruvate (R02320, EC 2.7.1.40). Catalysed by pyruvate kinase: PMT9312_0888.
* (S)-Malate <=> Fumarate. (S)-Malate <=> Fumarate + H2O (R01082, EC 4.2.1.2). Catalysed by fumarate hydratase, class II: PMT9312_1559.
* (S)-Malate <=> Oxaloacetate. (S)-Malate + FAD <=> Oxaloacetate + FADH2 (R01257, EC 1.1.5.4). Catalysed by malate dehydrogenase (quinone): PMT9312_0415.
* Acetaldehyde <=> Acetate. Acetaldehyde + NAD+ + H2O <=> Acetate + NADH + H+ (R00710, EC 1.2.1.3). Catalysed by aldehyde dehydrogenase (NAD+): PMT9312_0337.
* (R)-S-Lactoylglutathione => (R)-Lactate. (R)-S-Lactoylglutathione + H2O <=> Glutathione + (R)-Lactate (R01736, EC 3.1.2.6). Catalysed by hydroxyacylglutathione hydrolase: PMT9312_0559.
* (R)-S-Lactoylglutathione <=> Methylglyoxal. (R)-S-Lactoylglutathione <=> Glutathione + Methylglyoxal (R02530, EC 4.4.1.5). Catalysed by lactoylglutathione lyase: PMT9312_0652.

## Modules complete in this genome
* Pyruvate oxidation, pyruvate => acetyl-CoA (M00307)
